One subsystem of AGORA2 Escherichia coli 2867750, a genome-scale metabolic model of Escherichia coli 2867750, version 2.01: 25 reactions and 23 genes.

1. S-Adenosyl-L-methionine:zymosterol C-methyltransferase
   S-Adenosyl-L-methionine + zymosterol ⇌ S-Adenosyl-L-homocysteine + Fecosterol + proton  (cytosol)
   Genes: WP_001707276.1 or EC2867750_RS16655

2. S-Adenosyl-L-methionine: Cycloartenol Methyltransferase
   S-Adenosyl-L-methionine + Cycloartenol ⇌ 24-Methylenecycloartanol + S-Adenosyl-L-homocysteine + proton  (cytosol)
   Genes: WP_001707276.1 or EC2867750_RS16655

3. S-Adenosyl-L-methionine:cytochrome-c-L-lysine N6-methyltransferase
   Protein N6,N6-dimethyl-L-lysine + S-Adenosyl-L-methionine ⇌ Protein N6,N6,N6-trimethyl-L-lysine + S-Adenosyl-L-homocysteine  (cytosol)
   Genes: EC2867750_RS13115

4. S-Adenosyl-L-methionine:calmodulin-L-lysine N6-methyltransferase
   S-Adenosyl-L-methionine + Calmodulin L-lysine ⇌ S-Adenosyl-L-homocysteine + Calmodulin N6-methyl-L-lysine + proton  (cytosol)
   Genes: EC2867750_RS13115

5. S-adenosyl-L-methionine:16-methoxy-2,3-dihydro-3-hydroxytabersonine N-methyltransferase
   16-Methoxy-2,3-dihydro-3-hydroxytabersonine + S-Adenosyl-L-methionine ⇌ S-Adenosyl-L-homocysteine + Deacetoxyvindoline + proton  (cytosol)
   Genes: WP_000805455.1 or EC2867750_RS00665

6. S-Adenosyl-L-methionine:5,7,4-trihydroxyflavone 4-O-methyltransferase
   S-Adenosyl-L-methionine + Apigenin ⇌ Acacetin + S-Adenosyl-L-homocysteine + proton  (cytosol)
   Genes: WP_000098911.1 or EC2867750_RS09775

7. hydroxycinnamoyl-CoA:anthocyanidin 3,5-diglucoside 5-O-glucoside-6-O-hydroxycinnamoyltransferase
   Caffeoyl-CoA + Pelargonidin 3,5-di-beta-D-glucoside ⇌ Coenzyme A + proton + Pelargonidin 3-glucoside 5-caffeoylglucoside  (cytosol)
   Genes: EC2867750_RS21760

8. hydroxycinnamoyl-CoA:anthocyanidin 3,5-diglucoside 5-O-glucoside-6-O-hydroxycinnamoyltransferase
   Caffeoyl-CoA + Delphinidin 3,5-diglucoside ⇌ Coenzyme A + Delphinidin 3-glucoside 5-caffoyl-glucoside + proton  (cytosol)
   Genes: EC2867750_RS21760

9. hydroxycinnamoyl-CoA:anthocyanidin 3,5-diglucoside 5-O-glucoside-6-O-hydroxycinnamoyltransferase
   4-coumaroyl-CoA(4-) + Pelargonidin 3,5-di-beta-D-glucoside ⇌ Pelargonidin 3-O-beta-D-glucoside 5-O-(6-coumaroyl-beta-D-glucoside) + Coenzyme A  (cytosol)
   Genes: EC2867750_RS21760

10. hydroxycinnamoyl-CoA:anthocyanidin 3,5-diglucoside 5-O-glucoside-6-O-hydroxycinnamoyltransferase
   4-coumaroyl-CoA(4-) + Delphinidin 3,5-diglucoside ⇌ Delphinidin 3-O-beta-D-glucoside 5-O-(6-coumaroyl-beta-D-glucoside) + Coenzyme A  (cytosol)
   Genes: EC2867750_RS21760

11. hydroxycinnamoyl-CoA:anthocyanidin 3,5-diglucoside 5-O-glucoside-6-O-hydroxycinnamoyltransferase
   Caffeoyl-CoA + Cyanin ⇌ Cyanidin 3-glucoside 5-caffeoylglucoside + Coenzyme A + proton  (cytosol)
   Genes: EC2867750_RS21760

12. hydroxycinnamoyl-CoA:anthocyanidin 3,5-diglucoside 5-O-glucoside-6-O-hydroxycinnamoyltransferase
   4-coumaroyl-CoA(4-) + Cyanin ⇌ Cyanidin 3-O-beta-D-glucoside 5-O-(6-coumaroyl-beta-D-glucoside) + Coenzyme A  (cytosol)
   Genes: EC2867750_RS21760

13. Kievitone-hydrate hydro-lyase
   Kievitone hydrate ⇌ Water + Kievitone  (cytosol)
   Genes: EC2867750_RS06990

14. 4-Methylumbelliferyl-acetate acylhydrolase
   4-Methylumbelliferyl acetate + Water ⇌ Acetate + proton + Hymecromone  (cytosol)
   Genes: EC2867750_RS02460 or WP_000801846.1

15. Malonyl-CoA:anthranilate N-malonyltransferase
   anthranilate + Malonyl-CoA ⇌ Coenzyme A + N-Malonylanthranilate  (cytosol)
   Genes: EC2867750_RS00820 or WP_001186650.1

16. (R)-mandelate:NAD+ 2-oxidoreductase
   Nicotinamide adenine dinucleotide + (R)-Mandelate ⇌ Benzoylformate + proton + Nicotinamide adenine dinucleotide - reduced  (cytosol)
   Genes: WP_001289162.1 or EC2867750_RS20080 or WP_001375360.1

17. quercetin:oxygen 2,3-oxidoreductase (decyclizing)
   O2 + Quercetin ⇌ 2-Protocatechoylphloroglucinolcarboxylate + carbon monoxide  (cytosol)
   Genes: WP_000639811.1

18. (R)-(+)-Citronellal:NAD+ Oxidoreductase
   Water + Nicotinamide adenine dinucleotide + (R)-(+)-Citronellal ⇌ Citronellate + 2 proton + Nicotinamide adenine dinucleotide - reduced  (cytosol)
   Genes: WP_001375360.1 or WP_001289162.1 or EC2867750_RS20080

19. (S)-(-)-Citronellal:NAD+ Oxidoreductase
   Water + Nicotinamide adenine dinucleotide + (S)-3,7-Dimethyloct-6-enal ⇌ Citronellate + 2 proton + Nicotinamide adenine dinucleotide - reduced  (cytosol)
   Genes: WP_001289162.1 or EC2867750_RS20080 or WP_001375360.1

20. UDPglucose:trans-cinnamate beta-D-glucosyltransferase
   trans-Cinnamate + UDPglucose ⇌ trans-Cinnamoyl beta-D-glucoside + UDP  (cytosol)
   Genes: WP_001431180.1

21. thiomorpholine-3-carboxylate:NADP+ 5,6-oxidoreductase
   Nicotinamide adenine dinucleotide phosphate + Thiomorpholine 3-carboxylate ⇌ 3,4-Dehydrothiomorpholine-3-carboxylate + proton + Nicotinamide adenine dinucleotide phosphate - reduced  (cytosol)
   Genes: EC2867750_RS05130 or WP_001028095.1

22. thiomorpholine-3-carboxylate:NAD+ 5,6-oxidoreductase
   Nicotinamide adenine dinucleotide + Thiomorpholine 3-carboxylate ⇌ 3,4-Dehydrothiomorpholine-3-carboxylate + proton + Nicotinamide adenine dinucleotide - reduced  (cytosol)
   Genes: EC2867750_RS05130 or WP_001028095.1

23. UDPglucose:gibberellin 2-O-beta-D-glucosyltransferase
   Gibberellin 3 + UDPglucose ⇌ Gibberellin 2-O-beta-D-glucoside + proton + UDP  (cytosol)
   Genes: WP_001465640.1

24. violaxanthin-neoxanthin isomerase (epoxide-opening)
   Violaxanthin ⇌ Neoxanthin  (cytosol)
   Genes: EC2867750_RS03855 or EC2867750_RS25470

25. violaxanthin-neoxanthin isomerase (epoxide-opening)
   9-cis-Neoxanthin ⇌ 9-cis-Violaxanthin  (cytosol)
   Genes: EC2867750_RS03855 or EC2867750_RS25470

Subsystem: Flavonoid, isoflavonoid, and polyphenol metabolism